One subsystem of Published model iVS941_fixed, a genome-scale metabolic model of an organism that the file does not name: 1 reaction.
The model file names no subsystems; reactions are grouped by the subsystem or pathway that their identifiers have in BiGG, VMH, KEGG or MetaCyc, so a group may be only a fragment of its pathway.

1. R-2-Methylmalate hydro-lyase
   D-Citramalate ⇌ Citraconate + H2O  (cytoplasm)

Subsystem: Valine, leucine and isoleucine biosynthesis